Pyruvate metabolism in Escherichia coli O16:H48 (genome 2605619.8)
Subsystem of BiGGr 2605619_8, a genome-scale metabolic model of Escherichia coli O16:H48 (genome 2605619.8). It holds 9 reactions and 34 genes.
The model file names no subsystems; reactions are grouped by the subsystem or pathway that their identifiers have in BiGG, VMH, KEGG or MetaCyc, so a group may be only a fragment of its pathway.

- acetate + ATP(4-) <-> acetyl phosphate(2-) + ADP(3-) in the cytosol. acetate kinase (EC 2.7.2.1, 2.7.2.15), encoded by IJAIGKOA_01409 or IJAIGKOA_01859 or IJAIGKOA_00603.
- acetyl-CoA(4-) + phosphate <-> acetyl phosphate(2-) + coenzyme A(4-) in the cytosol. phosphotransacetylase (EC 2.3.1.8), encoded by IJAIGKOA_01408 or IJAIGKOA_01252.
- acetaldehyde + coenzyme A(4-) + NAD(1-) <-> acetyl-CoA(4-) + hydron + NADH(2-) in the cytosol. acetaldehyde dehydrogenase (acetylating) (EC 1.2.1.10), encoded by IJAIGKOA_03434 or IJAIGKOA_02480.
- ethanol + NAD(1-) <-> acetaldehyde + hydron + NADH(2-) in the cytosol. alcohol dehydrogenase (ethanol) (EC 1.1.1.1, 1.1.1.71), encoded by IJAIGKOA_02480 or IJAIGKOA_02238.
- hydron + oxaloacetate(2-) -> CO2 + pyruvate in the cytosol. oxaloacetate decarboxylase (EC 1.1.1.38, 1.1.1.40, 4.1.1.3), encoded by IJAIGKOA_01858.
- coenzyme A(4-) + pyruvate -> acetyl-CoA(4-) + formate in the cytosol. pyruvate formate lyase (EC 2.3.1.54), encoded by (IJAIGKOA_02819 and IJAIGKOA_02818) or (IJAIGKOA_02819 and IJAIGKOA_00604) or (IJAIGKOA_04223 and IJAIGKOA_04222) or (IJAIGKOA_02819 and IJAIGKOA_02818 and IJAIGKOA_01128).
- formate + hydron -> CO2 + dihydrogen in the cytosol. Formate-hydrogen lyase, encoded by (IJAIGKOA_04088 and IJAIGKOA_01219 and IJAIGKOA_01221 and IJAIGKOA_01223 and IJAIGKOA_01226 and IJAIGKOA_01225 and IJAIGKOA_01222 and IJAIGKOA_01218 and IJAIGKOA_01220 and IJAIGKOA_01224 and IJAIGKOA_01227) or (IJAIGKOA_04088 and IJAIGKOA_00991 and IJAIGKOA_00990 and IJAIGKOA_00989 and IJAIGKOA_00993 and IJAIGKOA_00992 and IJAIGKOA_00994). Closed in the default model.
- (R)-lactate + NAD(1-) <-> hydron + NADH(2-) + pyruvate in the cytosol. D-lactate dehydrogenase (EC 1.1.1.28), encoded by IJAIGKOA_02337.
- acetate + ATP(4-) + coenzyme A(4-) -> acetyl-CoA(4-) + adenosine 5'-monophosphate(2-) + diphosphate(3-) in the cytosol. acetyl-CoA synthetase (EC 6.2.1.1), encoded by IJAIGKOA_04099.